Organism: Haemophilus parainfluenzae
Category: Metabolite Pathway / Metabolic
Propagated by homology from SMP0653518

Summary
The metabolism of 1-Acyl-sn-glycero-3-phosphoethanolamine compounds represents a tightly coordinated sequence of biosynthetic and degradative processes that connect lipid metabolism with central carbon pathways such as glycolysis. The pathway typically begins with the formation of glycerol 3-phosphate, generated through the NADPH-dependent reduction of dihydroxyacetone phosphate (DHAP) by glycerol-3-phosphate dehydrogenase, linking the lipid pathway to glycolytic intermediates. This glycerol 3-phosphate then serves as a foundational scaffold for phospholipid biosynthesis. In the first acylation step, glycerol-3-phosphate acyltransferase transfers an acyl group from a corresponding acyl-CoA (such as lauroyl-, myristoyl-, or palmitoyl-CoA) to the sn-1 position, producing a lysophosphatidic acid (LysoPA) species. A second acyl chain, typically unsaturated, is added at the sn-2 position by 1-acylglycerol-3-phosphate O-acyltransferase, forming a fully acylated phosphatidic acid (PA). This PA is then activated by CDP-diglyceride synthetase using cytidine triphosphate (CTP) to yield CDP-diacylglycerol (CDP-DG), a key intermediate in the biosynthesis of phospholipids. Through the action of phosphatidylserine synthase, L-serine is incorporated to form phosphatidylserine (PS), which is subsequently decarboxylated by phosphatidylserine decarboxylase to produce phosphatidylethanolamine (PE). This PE can then undergo N-acylation of its ethanolamine headgroup, catalyzed by phospholipase A1, which transfers an additional acyl group (often saturated) from an acyl-CoA to form 1-Acyl-sn-glycero-3-phosphoethanolamine (N-acyl-PE). At this point, the N-acyl-PE molecule may function as a membrane-associated signaling or structural lipid. However, it can also be routed back into central metabolism. Glycerophosphoryl diester phosphodiesterase hydrolyzes the compound to yield 1-acyl-sn-glycerol 3-phosphate, ethanolamine, and a proton. The liberated ethanolamine is further catabolized by ethanolamine ammonia-lyase, which converts it into acetaldehyde and ammonia. Acetaldehyde is then oxidized by acetaldehyde dehydrogenase in the presence of NAD⁺ and Coenzyme A to form acetyl-CoA, a core metabolic intermediate that feeds directly into the TCA cycle or glycolysis via the acetyl-CoA.

Pathway: 2-Acyl-sn-glycero-3-phosphoethanolamine (N-C16:0) metabolism (SMP0685618)